One subsystem of Generated by homology with MetaCyc database (JunGeng/Microbiota-D3), a genome-scale metabolic model of Mitsuokella multacida DSM 20544: 5 reactions and 7 genes.

1. glucosamine 6-phosphate isomerase;glucosamine-6-phosphate deaminase, EC 3.5.99.6
   alpha-D-glucosamine 6-phosphate + H2O <=> ammonium + beta-D-fructofuranose 6-phosphate  (system)
   Genes: nagB

2. phosphohexose isomerase;phosphoglucose isomerase;glucose-6-phosphate isomerase;Glucose-6-phosphate isomerase;glucose 6-phosphate isomerase, EC 5.3.1.9
   D-glucose-6-phosphate <=> beta-D-fructofuranose 6-phosphate  (system)
   Genes: MITSMUL_RS04510

3. glucokinase;alpha-D-glucopyranose 6-kinase;ATP:D-glucose 6-phosphotransferase;hexokinase, EC 2.7.1.1, 2.7.1.2
   ATP + D-Glucose => ADP + D-glucose-6-phosphate + H+  (system)
   Genes: MITSMUL_RS04415 or MITSMUL_RS06745 or MITSMUL_RS08220

4. UDP-N-acetylglucosamine pyrophosphorylase;N-acetylglucosamine-1-phosphate uridylyltransferase;N-acetylglucosamine-1-phosphate uridyltransferase;UDP-N-acetylglucosamine diphosphorylase, EC 2.7.7.23
   N-acetyl-alpha-D-glucosamine 1-phosphate + H+ + UTP => diphosphate + UDP-N-acetyl-alpha-D-glucosamine  (system)
   Genes: glmU

5. UDP-N-acetylglucosamine C4-epimerase;UDP-N-acetylgalactosamine 4-epimerase;UDP-N-acetylglucosamine 4-epimerase;UDP-N-acetylglucosamine 4'-epimerase;UDP-N-acetyl-glucosamine 4-epimerase, EC 5.1.3.7
   UDP-N-acetyl-alpha-D-glucosamine <=> UDP-N-acetyl-alpha-D-galactosamine  (system)
   Genes: MITSMUL_RS06085

Genes: nagB, MITSMUL_RS04415, MITSMUL_RS06745, MITSMUL_RS08220, MITSMUL_RS06085, MITSMUL_RS04510, glmU

Subsystem: UDP-N-acetyl-D-galactosamine biosynthesis II